Streptomycin biosynthesis in Rahnella aquatilis HX2
Subsystem of KBase model GCF_000255535.1, a genome-scale metabolic model of Rahnella aquatilis HX2. It holds 6 reactions and 8 genes.
The model file names no subsystems; reactions are grouped by the subsystem or pathway that their identifiers have in BiGG, VMH, KEGG or MetaCyc, so a group may be only a fragment of its pathway.

1. dTTP:alpha-D-glucose-1-phosphate thymidylyltransferase (rxn01675_c0), EC 2.7.7.24
   Glucose-1-phosphate + TTP <=> PPi + dTDPglucose  (cytosol)
   Genes: Q7S_RS08545

2. dTDPglucose 4,6-hydro-lyase (rxn01997_c0), EC 4.2.1.46
   dTDPglucose => H2O + dTDP-4-oxo-6-deoxy-D-glucose  (cytosol)
   Genes: Q7S_RS08550 and Q7S_RS13060

3. dTDP-4-dehydro-6-deoxy-D-glucose 3,5-epimerase (rxn02000_c0), EC 5.1.3.13
   dTDP-4-oxo-6-deoxy-D-glucose <=> dTDP-4-oxo-L-rhamnose  (cytosol)
   Genes: Q7S_RS08560

4. dTDP-6-deoxy-L-mannose:NADP+ 4-oxidoreductase (rxn02003_c0), EC 1.1.1.133
   NADP + dTDP-rhamnose <=> NADPH + H+ + dTDP-4-oxo-L-rhamnose  (cytosol)
   Genes: Q7S_RS08565

5. 1D-myo-Inositol 3-phosphate phosphohydrolase (rxn00883_c0), EC 3.1.3.25
   H2O + Inositol 3-phosphate => Phosphate + L-Inositol  (cytosol)
   Genes: Q7S_RS04980

6. ATP:D-glucose 6-phosphotransferase (rxn00216_c0), EC 2.7.1.1, 2.7.1.2
   ATP + D-Glucose <=> ADP + H+ + D-glucose-6-phosphate  (cytosol)
   Genes: Q7S_RS00790 and Q7S_RS05495

Genes: Q7S_RS08560, Q7S_RS08550, Q7S_RS13060, Q7S_RS08545, Q7S_RS04980, Q7S_RS00790, Q7S_RS05495, Q7S_RS08565